filtered-Reactions.tbl (DriesClose/Validation-PaRMMoSaHN): molybdenum cofactor biosynthesis
Organism: an organism or community that the file does not name
3 reactions and 25 genes.

1. ATP phosphohydrolase (protein-secreting) (rxn00062_c0), EC 7.1.2.2, 3.6.3.14
   H2O + ATP -> Phosphate + H+ + ADP  (cytosol)
   Genes: (MAHDIM_10025 and MAHDIM_10035) or MAHDIM_01930 or MAHDIM_01935 or MAHDIM_02195 or MAHDIM_02200 or MAHDIM_04295 or MAHDIM_04320 or MAHDIM_05785 or MAHDIM_05940 or MAHDIM_07255 or MAHDIM_07260 or MAHDIM_09680 or MAHDIM_09685 or MAHDIM_10005 or MAHDIM_10190

2. ABC-type manganese permease complex (rxn05149_c0), EC 3.6.3.35, 3.A.1.15.-, 7.2.2.c
   H2O [cytosol] + ATP [cytosol] + Mn2+ [extracellular space] -> Phosphate [cytosol] + H+ [cytosol] + ADP [cytosol] + Mn2+ [cytosol]
   Genes: MAHDIM_00180 or MAHDIM_02185 or MAHDIM_07500 or MAHDIM_07505 or MAHDIM_07510 or MAHDIM_07740 or MAHDIM_12460

3. ATP phosphohydrolase (molybdate-importing) (rxn05619_c0), EC 3.6.3.29, 3.A.1.8.-
   H2O [cytosol] + ATP [cytosol] + Molybdate [extracellular space] -> Phosphate [cytosol] + H+ [cytosol] + ADP [cytosol] + Molybdate [cytosol]
   Genes: MAHDIM_02285 or MAHDIM_06625

Genes: MAHDIM_10025, MAHDIM_10035, MAHDIM_01930, MAHDIM_01935, MAHDIM_02195, MAHDIM_02200, MAHDIM_04295, MAHDIM_04320, MAHDIM_05785, MAHDIM_05940, MAHDIM_07255, MAHDIM_07260, MAHDIM_09680, MAHDIM_09685, MAHDIM_10005, MAHDIM_10190, MAHDIM_00180, MAHDIM_02185, MAHDIM_07500, MAHDIM_07505, MAHDIM_07510, MAHDIM_07740, MAHDIM_12460, MAHDIM_02285, MAHDIM_06625